One subsystem of KBase model GCF_000215975.1, a genome-scale metabolic model of Thermodesulfobacterium geofontis OPF15: 9 reactions and 5 genes.
The model file names no subsystems; reactions are grouped by the subsystem or pathway that their identifiers have in BiGG, VMH, KEGG or MetaCyc, so a group may be only a fragment of its pathway.

reaction | equation | compartment | EC | gene rule | PMID
D-ribulose 5-phosphate formate-lyase (L-3,4-dihydroxybutan-2-one 4-phosphate-forming) | D-Ribulose5-phosphate => Formate + H+ + 3-4-dihydroxy-2-butanone4-phosphate | cytosol | 4.1.99.12 | TOPB45_RS04940 | -
5-amino-6-(D-ribitylamino)uracil butanedionetransferase | 4--1-D-Ribitylamino-5-aminouracil + 3-4-dihydroxy-2-butanone4-phosphate <=> 2 H2O + Phosphate + H+ + 6-7-Dimethyl-8--1-D-ribityllumazine | cytosol | 2.5.1.78 | TOPB45_RS00540 | -
6,7-Dimethyl-8-(1-D-ribityl)lumazine:6,7-dimethyl-8-(1-D-ribityl)lumazine 2,3-butanediyltransferase | H+ + 2 6-7-Dimethyl-8--1-D-ribityllumazine => Riboflavin + 4--1-D-Ribitylamino-5-aminouracil | cytosol | 2.5.1.9 | - | -
ATP:riboflavin 5'-phosphotransferase | ATP + Riboflavin <=> ADP + FMN + H+ | cytosol | 2.7.1.26 | TOPB45_RS02780 | -
ATP:FMN adenylyltransferase | ATP + FMN => PPi + FAD | cytosol | 2.7.7.2 | TOPB45_RS02780 | -
GTP 7,8-8,9-dihydrolase (diphosphate-forming) | 3 H2O + GTP => PPi + Formate + 3 H+ + 2,5-Diamino-6-(5'-phosphoribosylamino)-4-pyrimidineone | cytosol | 3.5.4.25 | TOPB45_RS04940 | -
2,5-Diamino-6-hydroxy-4-(5-phosphoribosylamino)-pyrimidine 2-aminohydrolase | H2O + H+ + 2,5-Diamino-6-(5'-phosphoribosylamino)-4-pyrimidineone => NH3 + 5-Amino-6--5-phosphoribosylaminouracil | cytosol | 3.5.4.26 | TOPB45_RS00790 and TOPB45_RS03335 | -
5-amino-6-(5-phosphoribitylamino)uracil:NADP+ 1'-oxidoreductase | NADP + 5-Amino-6--5-phosphoribitylaminouracil <=> NADPH + H+ + 5-Amino-6--5-phosphoribosylaminouracil | cytosol | 1.1.1.193 | TOPB45_RS00790 and TOPB45_RS03335 | -
pyrimidine phosphatase | H2O + 5-Amino-6--5-phosphoribitylaminouracil => Phosphate + 4--1-D-Ribitylamino-5-aminouracil | cytosol | 3.1.3.-, 3.1.3.104 | - | -

Genes: TOPB45_RS04940, TOPB45_RS02780, TOPB45_RS00540, TOPB45_RS00790, TOPB45_RS03335

Subsystem: Riboflavin metabolism